One subsystem of ML_bin_9_pep (JianfengLiu1/Biohydrogen_GEMs_iMeta), a genome-scale metabolic model of an organism or community that the file does not name: 43 reactions and 23 genes.
The model file names no subsystems; reactions are grouped by the subsystem or pathway that their identifiers have in BiGG, VMH, KEGG or MetaCyc, so a group may be only a fragment of its pathway.

reaction | equation | compartment | EC | gene rule | PMID
Adenylate kinase | AMP + ATP <-> 2 ADP | cytosol | 2.7.4.3 | ML_bin_9_GM001770 | -
Adentylate kinase (GTP) | AMP + GTP <-> ADP + GDP | cytosol | 2.7.4.10, 2.7.4.4 | ML_bin_9_GM001770 or ML_bin_9_GM002009 | -
Adentylate kinase (ITP) | AMP + ITP <-> ADP + IDP | cytosol | - | ML_bin_9_GM001770 | -
Cytidylate kinase (CMP) | ATP + CMP <-> ADP + CDP | cytosol | 2.7.4.14, 2.7.4.25 | ML_bin_9_GM000135 | -
CDP phosphohydrolase | CDP + H2O -> CMP + H+ + Phosphate | cytosol | 3.6.1.5, 3.6.1.6 | ML_bin_9_GM001734 | -
Ribonucleoside-diphosphate reductase (CDP) | CDP + Reduced thioredoxin -> DCDP + H2O + Oxidized thioredoxin | cytosol | 1.17.4.1 | ML_bin_9_GM001566 or ML_bin_9_GM001939 | -
Cytidylate kinase (dCMP) | ATP + DCMP <-> ADP + DCDP | cytosol | 2.7.4.13, 2.7.4.14, 2.7.4.25 | ML_bin_9_GM000135 | -
Deoxyadenylate kinase | ATP + DAMP <-> ADP + DADP | cytosol | 2.7.4.11, 2.7.4.13, 2.7.4.3 | ML_bin_9_GM001770 | -
Diguanylate cyclase | 2 GTP -> Cyclic diguanosine monophosphate + 2 Diphosphate | cytosol | - | ML_bin_9_GM000071 or ML_bin_9_GM000138 or ML_bin_9_GM000331 or ML_bin_9_GM000341 | -
Deoxyuridine phosphorylase | Deoxyuridine + Phosphate <-> 2-Deoxy-D-ribose 1-phosphate + Uracil | cytosol | 2.4.2.1, 2.4.2.2, 2.4.2.3, 2.4.2.4 | ML_bin_9_GM000878 | -
Thymidine phosphorylase | Phosphate + Thymidine <-> 2-Deoxy-D-ribose 1-phosphate + Thymine | cytosol | 2.4.2.2, 2.4.2.4 | ML_bin_9_GM000878 | -
Pyrimidine-nucleoside phosphorylase (uracil) | Phosphate + Uridine <-> Alpha-D-Ribose 1-phosphate + Uracil | cytosol | 2.4.2.2, 2.4.2.3 | ML_bin_9_GM000878 | -
Purine-nucleoside phosphorylase (Guanosine) | Guanosine + Phosphate <-> Guanine + Alpha-D-Ribose 1-phosphate | cytosol | 2.4.2.1, 2.4.2.15 | - | -
Guanine phosphoribosyltransferase | Guanine + 5-Phospho-alpha-D-ribose 1-diphosphate -> GMP + Diphosphate | cytosol | 2.4.2.22, 2.4.2.7, 2.4.2.8 | ML_bin_9_GM000155 | -
Guanylate kinase (GMP:ATP) | ATP + GMP <-> ADP + GDP | cytosol | 2.7.4.8 | ML_bin_9_GM002009 | -
5'-nucleotidase (GMP) | GMP + H2O -> Guanosine + Phosphate | cytosol | 3.1.3.5 | ML_bin_9_GM000655 | -
Uracil phosphoribosyltransferase | 5-Phospho-alpha-D-ribose 1-diphosphate + Uracil -> Diphosphate + UMP | cytosol | 2.4.2.9 | ML_bin_9_GM000686 or ML_bin_9_GM001617 | -
5'-nucleotidase (UMP) | H2O + UMP -> Phosphate + Uridine | cytosol | 3.1.3.5 | ML_bin_9_GM000655 | -
UMP kinase | ATP + UMP <-> ADP + UDP | cytosol | 2.7.4.14, 2.7.4.22, 2.7.4.4 | ML_bin_9_GM000135 or ML_bin_9_GM000429 | -
Guanylate cyclase | GTP -> 3',5'-Cyclic GMP + Diphosphate | cytosol | 4.6.1.1, 4.6.1.2 | ML_bin_9_GM000341 | -
3',5'-cyclic-nucleotide phosphodiesterase | 3',5'-Cyclic GMP + H2O -> GMP + H+ | cytosol | 3.1.4.17, 3.1.4.35 | ML_bin_9_GM000220 | -
Hypoxanthine phosphoribosyltransferase (Hypoxanthine) | Hypoxanthine + 5-Phospho-alpha-D-ribose 1-diphosphate -> IMP + Diphosphate | cytosol | 2.4.2.8 | ML_bin_9_GM000155 | -
Linear diguanylate phosphodiesterase | 5-Phosphoguanylyl(3->5)guanosine + H2O -> 2 GMP + H+ | cytosol | - | - | -
Nucleoside diphosphatase  GDP | GDP + H2O -> GMP + H+ + Phosphate | cytosol | 3.6.1.42, 3.6.1.5, 3.6.1.6 | ML_bin_9_GM001734 | -
Nucleoside diphosphatase  UDP | H2O + UDP -> H+ + Phosphate + UMP | cytosol | 3.1.3.2, 3.6.1.5, 3.6.1.6, 3.6.1.9 | ML_bin_9_GM001734 | -
Nucleoside-diphosphate kinase (ATP:UDP) | ATP + UDP <-> ADP + UTP | cytosol | 2.7.4.6 | - | -
Nicotinate-nucleotide adenylyltransferase | ATP + H+ + Nicotinate D-ribonucleotide <-> Deamino-NAD+ + Diphosphate | cytosol | 2.7.7.1, 2.7.7.18 | ML_bin_9_GM001867 | -
5'-nucleotidase (CMP) | CMP + H2O -> Cytidine + Phosphate | cytosol | 3.1.3.5, 3.1.3.91 | ML_bin_9_GM000655 | -
5'-nucleotidase (AMP) | AMP + H2O -> Adenosine + Phosphate | cytosol | 3.1.3.5 | ML_bin_9_GM000655 | -
Adenosine kinase | Adenosine + ATP -> ADP + AMP + H+ | cytosol | 2.7.1.20, 2.7.1.74 | ML_bin_9_GM001770 | -
Nucleoside-triphosphatase (ITP) | H2O + ITP -> H+ + IDP + Phosphate | cytosol | 3.6.1.5 | ML_bin_9_GM000322 | -
Nucleoside-triphosphatase (GTP) | GTP + H2O -> GDP + H+ + Phosphate | cytosol | 3.6.1.15, 3.6.1.5, 3.6.5.1, 3.6.5.2, 3.6.5.3, 3.6.5.4, 3.6.5.5, 3.6.5.6 | ML_bin_9_GM000322 or ML_bin_9_GM001121 or ML_bin_9_GM001256 or (ML_bin_9_GM001256 and ML_bin_9_GM001893) | -
Nucleoside-triphosphatase (CTP) | CTP + H2O -> CDP + H+ + Phosphate | cytosol | 3.6.1.15, 3.6.1.5 | ML_bin_9_GM000322 | -
Nucleoside triphosphate pyrophosphorylase (dgtp) | DGTP + H2O -> DGMP + H+ + Diphosphate | cytosol | 3.6.1.-, 3.6.1.19, 3.6.1.9 | - | -
Deoxyguanylate kinase (dGMP:ATP) | ATP + DGMP <-> ADP + DGDP | cytosol | 2.7.4.12, 2.7.4.13, 2.7.4.8 | ML_bin_9_GM002009 | -
Pyruvate kinase(3) | GDP + H+ + Phosphoenolpyruvate -> GTP + Pyruvate | cytosol | 2.7.1.40 | - | -
Ribonucleoside-diphosphate reductase (ADP) | ADP + Reduced thioredoxin -> DADP + H2O + Oxidized thioredoxin | cytosol | 1.17.4.1 | ML_bin_9_GM001566 or ML_bin_9_GM001939 | -
Ribonucleoside-diphosphate reductase (GDP) | GDP + Reduced thioredoxin -> DGDP + H2O + Oxidized thioredoxin | cytosol | 1.17.4.1 | ML_bin_9_GM001566 or ML_bin_9_GM001939 | -
Ribonucleoside-diphosphate reductase (UDP) | Reduced thioredoxin + UDP -> DUDP + H2O + Oxidized thioredoxin | cytosol | 1.17.4.1 | ML_bin_9_GM001566 or ML_bin_9_GM001939 | -
Uridylate kinase (dUMP) | ATP + DUMP <-> ADP + DUDP | cytosol | 2.7.4.13, 2.7.4.4, 2.7.4.9 | ML_bin_9_GM000135 or ML_bin_9_GM000429 | -
Thymidylate synthase | DUMP + 5,10-Methylenetetrahydrofolate -> 7,8-Dihydrofolate + DTMP | cytosol | 2.1.1.45 | ML_bin_9_GM001369 | -
DTMP kinase | ATP + DTMP <-> ADP + DTDP | cytosol | 2.7.4.12, 2.7.4.13, 2.7.4.9 | - | -
RE2954 | DTDP + H+ + Phosphoenolpyruvate -> DTTP + Pyruvate | cytosol | - | - | -

Genes: ML_bin_9_GM001770, ML_bin_9_GM002009, ML_bin_9_GM001734, ML_bin_9_GM000135, ML_bin_9_GM000071, ML_bin_9_GM000138, ML_bin_9_GM000331, ML_bin_9_GM000341, ML_bin_9_GM000878, ML_bin_9_GM000155, ML_bin_9_GM001867, ML_bin_9_GM000655, ML_bin_9_GM000322, ML_bin_9_GM001121, ML_bin_9_GM001256, ML_bin_9_GM001893, ML_bin_9_GM000220, ML_bin_9_GM001566, ML_bin_9_GM001939, ML_bin_9_GM001369, ML_bin_9_GM000429, ML_bin_9_GM000686, ML_bin_9_GM001617

Subsystem: Nucleotide Salvage Pathway